Pathway: Microbial metabolism in diverse environments - Kosakonia sp. CCTCC M2018092 (part 1 of 2)
KEGG pathway kot01120
Organism: Kosakonia sp. CCTCC M2018092 (Prokaryotes > Bacteria > Enterobacteria > Kosakonia)
Genes are placed on KEGG's reference pathway by orthology. The organism may not use every step.
Class: Pathway map

[Pentose phosphate pathway (Pentose phosphate cycle) (module M00004, complete in this genome)]
Step 1: beta-D-Glucose 6-phosphate <=> D-Glucono-1,5-lactone 6-phosphate. beta-D-Glucose 6-phosphate + NADP+ <=> D-Glucono-1,5-lactone 6-phosphate + NADPH + H+ (R02736, EC 1.1.1.363, 1.1.1.49). Catalysed by glucose-6-phosphate 1-dehydrogenase: zwf (EH164_09460). Alternatively: beta-D-Glucose 6-phosphate + NAD+ <=> D-Glucono-1,5-lactone 6-phosphate + NADH + H+ (R10907, EC 1.1.1.363). Catalysed by glucose-6-phosphate 1-dehydrogenase: zwf.
Step 2: D-Glucono-1,5-lactone 6-phosphate <=> 6-Phospho-D-gluconate. D-Glucono-1,5-lactone 6-phosphate + H2O <=> 6-Phospho-D-gluconate (R02035, EC 3.1.1.31). Catalysed by 6-phosphogluconolactonase: EH164_15475.
Step 3: 6-Phospho-D-gluconate <=> D-Ribulose 5-phosphate. 6-Phospho-D-gluconate + NADP+ <=> D-Ribulose 5-phosphate + CO2 + NADPH + H+ (R01528, EC 1.1.1.44). Catalysed by 6-phosphogluconate dehydrogenase: gndA (EH164_08170). Alternatively: 6-Phospho-D-gluconate + NAD+ <=> D-Ribulose 5-phosphate + CO2 + NADH + H+ (R10221, EC 1.1.1.343). Catalysed by 6-phosphogluconate dehydrogenase: gndA.
Step 4: D-Ribulose 5-phosphate <=> D-Xylulose 5-phosphate (R01529, EC 5.1.3.1). Catalysed by ribulose-phosphate 3-epimerase: EH164_01655.
Step 5: From the product of step 3: D-Ribulose 5-phosphate <=> D-Ribose 5-phosphate. D-Ribose 5-phosphate <=> D-Ribulose 5-phosphate (R01056, EC 5.3.1.6). Catalysed by ribose 5-phosphate isomerase A: rpiA (EH164_03590).
Step 6: D-Ribose 5-phosphate + D-Xylulose 5-phosphate <=> Sedoheptulose 7-phosphate + D-Glyceraldehyde 3-phosphate. Sedoheptulose 7-phosphate + D-Glyceraldehyde 3-phosphate <=> D-Ribose 5-phosphate + D-Xylulose 5-phosphate (R01641, EC 2.2.1.1). Catalysed by transketolase: tkt (EH164_03545), tkt (EH164_06155), EH164_08765, EH164_08770.
Step 7: Sedoheptulose 7-phosphate + D-Glyceraldehyde 3-phosphate <=> D-Erythrose 4-phosphate + D-Fructose 6-phosphate (R08575, EC 2.2.1.2). Catalysed by transaldolase: tal (EH164_06160), tal (EH164_18885).
Step 8: D-Erythrose 4-phosphate + D-Xylulose 5-phosphate <=> D-Fructose 6-phosphate + D-Glyceraldehyde 3-phosphate. D-Fructose 6-phosphate + D-Glyceraldehyde 3-phosphate <=> D-Erythrose 4-phosphate + D-Xylulose 5-phosphate (R01067, EC 2.2.1.1). Catalysed by transketolase: tkt, EH164_08765, EH164_08770.
Step 9: D-Fructose 6-phosphate <=> alpha-D-Glucose 6-phosphate. alpha-D-Glucose 6-phosphate <=> D-Fructose 6-phosphate (R13199, EC 5.3.1.9). Catalysed by glucose-6-phosphate isomerase: EH164_20875.
Step 10: alpha-D-Glucose 6-phosphate <=> beta-D-Glucose 6-phosphate (R02739, EC 5.1.3.15, 5.3.1.9). Catalysed by glucose-6-phosphate 1-epimerase: EH164_13085; glucose-6-phosphate isomerase: EH164_20875.

[Galacturonate degradation, bacteria, galacturonate => pyruvate + glyceraldehyde-3P (module M00631, complete in this genome)]
Step 1: D-Galacturonate <=> D-Tagaturonate (R01983, EC 5.3.1.12). Catalysed by glucuronate isomerase: EH164_02815.
Step 2: D-Tagaturonate <=> D-Altronate. D-Altronate + NAD+ <=> D-Tagaturonate + NADH + H+ (R02555, EC 1.1.1.58). Catalysed by tagaturonate reductase: EH164_11980.
Step 3: D-Altronate <=> 2-Dehydro-3-deoxy-D-gluconate. D-Altronate <=> 2-Dehydro-3-deoxy-D-gluconate + H2O (R01540, EC 4.2.1.7). Catalysed by altronate hydrolase: EH164_02820.
Step 4: 2-Dehydro-3-deoxy-D-gluconate <=> 2-Dehydro-3-deoxy-6-phospho-D-gluconate. ATP + 2-Dehydro-3-deoxy-D-gluconate <=> ADP + 2-Dehydro-3-deoxy-6-phospho-D-gluconate (R01541, EC 2.7.1.45). Catalysed by 2-dehydro-3-deoxygluconokinase: EH164_00805, EH164_00990.
Step 5: 2-Dehydro-3-deoxy-6-phospho-D-gluconate <=> Pyruvate + D-Glyceraldehyde 3-phosphate. 2-Dehydro-3-deoxy-6-phospho-D-gluconate <=> D-Glyceraldehyde 3-phosphate + Pyruvate (R05605, EC 4.1.2.14). Catalysed by 2-dehydro-3-deoxyphosphogluconate aldolase / (4S)-4-hydroxy-2-oxoglutarate aldolase: EH164_09470.

[Assimilatory sulfate reduction, sulfate => H2S (module M00176, complete in this genome)]
Step 1: Sulfate <=> Adenylyl sulfate. ATP + Sulfate <=> Diphosphate + Adenylyl sulfate (R00529, EC 2.7.7.4). Catalysed by sulfate adenylyltransferase subunit 1: cysN (EH164_04155); sulfate adenylyltransferase subunit 2: cysD (EH164_04150).
Step 2: Adenylyl sulfate <=> 3'-Phosphoadenylyl sulfate. ATP + Adenylyl sulfate <=> ADP + 3'-Phosphoadenylyl sulfate (R00509, EC 2.7.1.25). Catalysed by adenylylsulfate kinase: cysC (EH164_04160).
Step 3: 3'-Phosphoadenylyl sulfate <=> Sulfite. Thioredoxin + 3'-Phosphoadenylyl sulfate <=> Thioredoxin disulfide + Sulfite + Adenosine 3',5'-bisphosphate (R02021, EC 1.8.4.8). Catalysed by phosphoadenosine phosphosulfate reductase: cysH (EH164_17815).
Step 4: Sulfite <=> Hydrogen sulfide. Hydrogen sulfide + 3 NADP+ + 3 H2O <=> Sulfite + 3 NADPH + 3 H+ (R00858, EC 1.8.1.2). Catalysed by sulfite reductase (NADPH) flavoprotein alpha-component: EH164_17825; sulfite reductase (NADPH) hemoprotein beta-component: cysI (EH164_17820).

[Assimilatory nitrate reduction, nitrate => ammonia (module M00531, complete in this genome)]
Step 1: Nitrate <=> Nitrite. Nitrite + Acceptor + H2O <=> Nitrate + Reduced acceptor (R00798, EC 1.7.99.-). Catalysed by nitrate reductase / nitrite oxidoreductase, alpha subunit: EH164_10540; nitrate reductase / nitrite oxidoreductase, beta subunit: narH (EH164_10545); assimilatory nitrate reductase catalytic subunit: EH164_11605; nitrate reductase gamma subunit: narI (EH164_10555).
Step 2: Nitrite <=> Ammonia. Ammonia + 3 NAD+ + 2 H2O <=> Nitrite + 3 NADH + 3 H+ (R00787, EC 1.7.1.15, 1.7.1.4). Catalysed by nitrite reductase [NAD(P)H]: nirD (EH164_11600); nitrite reductase (NADH) large subunit: EH164_01680; nitrite reductase (NADH) small subunit: nirD (EH164_01675). Alternatively: Ammonia + 3 NADP+ + 2 H2O <=> Nitrite + 3 NADPH + 3 H+ (R00789, EC 1.7.1.4). Catalysed by nitrite reductase [NAD(P)H]: nirD.

[Phosphate acetyltransferase-acetate kinase pathway, acetyl-CoA => acetate (module M00579, complete in this genome)]
Step 1: Acetyl-CoA <=> Acetyl phosphate. Acetyl-CoA + Orthophosphate <=> CoA + Acetyl phosphate (R00230, EC 2.3.1.8). Catalysed by phosphate acetyltransferase: EH164_07090.
Step 2: Acetyl phosphate <=> Acetate. ATP + Acetate <=> ADP + Acetyl phosphate (R00315, EC 2.7.2.1). Catalysed by acetate kinase: EH164_07095.

[CAM (Crassulacean acid metabolism), dark (module M00168, complete in this genome)]
Step 1: Phosphoenolpyruvate + CO2 <=> Oxaloacetate. Orthophosphate + Oxaloacetate <=> H2O + Phosphoenolpyruvate + CO2 (R00345, EC 4.1.1.31). Catalysed by phosphoenolpyruvate carboxylase: EH164_21770.
Step 2: Oxaloacetate <=> (S)-Malate. (S)-Malate + NAD+ <=> Oxaloacetate + NADH + H+ (R00342, EC 1.1.1.37). Catalysed by malate dehydrogenase: EH164_02295.

[Reductive citrate cycle (Arnon-Buchanan cycle) (module M00173, partly present)]
Step 1: Acetyl-CoA <=> Pyruvate. 2 Reduced ferredoxin + Acetyl-CoA + CO2 + 2 H+ <=> 2 Oxidized ferredoxin + Pyruvate + CoA (R01196, EC 1.2.7.1). Catalysed by pyruvate-ferredoxin/flavodoxin oxidoreductase: nifJ (EH164_11135). Alternatively: Pyruvate + CoA + Oxidized flavodoxin <=> Acetyl-CoA + CO2 + Reduced flavodoxin (R10866, EC 1.2.8.1). Catalysed by pyruvate-ferredoxin/flavodoxin oxidoreductase: nifJ.
Step 2: Pyruvate <=> Phosphoenolpyruvate. ATP + Pyruvate + H2O <=> AMP + Phosphoenolpyruvate + Orthophosphate (R00199, EC 2.7.9.2). Catalysed by pyruvate, water dikinase: EH164_12745.
Step 3: Phosphoenolpyruvate <=> Oxaloacetate. Reaction R00345 (EH164_21770), as in step 1 of module M00168.
Step 4: Oxaloacetate <=> (S)-Malate. Reaction R00342 (EH164_02295), as in step 2 of module M00168.
Step 5: (S)-Malate <=> Fumarate. (S)-Malate <=> Fumarate + H2O (R01082, EC 4.2.1.2). Catalysed by fumarate hydratase D: fumD (EH164_12830); fumarate hydratase, class I: EH164_10010, EH164_12370; fumarate hydratase, class II: fumC (EH164_12365).
Step 6: Fumarate <=> Succinate. Quinone + Succinate <=> Hydroquinone + Fumarate (R02164, EC 1.3.5.1). Catalysed by succinate dehydrogenase flavoprotein subunit: EH164_15685; succinate dehydrogenase iron-sulfur subunit: EH164_15680; succinate dehydrogenase cytochrome b subunit: EH164_15695; succinate dehydrogenase membrane anchor subunit: EH164_15690; succinate dehydrogenase flavoprotein subunit: EH164_20235; succinate dehydrogenase iron-sulfur subunit: EH164_20240; succinate dehydrogenase subunit C: frdC (EH164_20245); succinate dehydrogenase subunit D: frdD (EH164_20250).
Step 7: Succinate <=> Succinyl-CoA. ATP + Succinate + CoA <=> ADP + Orthophosphate + Succinyl-CoA (R00405, EC 6.2.1.5). Catalysed by succinyl-CoA synthetase alpha subunit: sucD (EH164_15660); succinyl-CoA synthetase beta subunit: EH164_15665.
Step 8: Succinyl-CoA <=> 2-Oxoglutarate. Reaction R01197. No gene is listed for this step.
Step 9: 2-Oxoglutarate <=> Isocitrate. Isocitrate + NADP+ <=> 2-Oxoglutarate + CO2 + NADPH + H+ (R00267, EC 1.1.1.42). Catalysed by isocitrate dehydrogenase: EH164_13540.
Step 10: Isocitrate <=> cis-Aconitate. Isocitrate <=> cis-Aconitate + H2O (R01900, EC 4.2.1.3). Catalysed by aconitate hydratase: acnA (EH164_10775); aconitate hydratase 2 / 2-methylisocitrate dehydratase: acnB (EH164_18425).
Step 11: cis-Aconitate <=> Citrate. Citrate <=> cis-Aconitate + H2O (R01325, EC 4.2.1.3). Catalysed by aconitate hydratase: acnA; aconitate hydratase 2 / 2-methylisocitrate dehydratase: acnB.
Step 12: Citrate <=> (3S)-Citryl-CoA. Reaction R01322. No gene is listed for this step.
Step 13: (3S)-Citryl-CoA <=> Oxaloacetate + Acetyl-CoA. Reaction R00354. No gene is listed for this step.

[Reductive pentose phosphate cycle (Calvin cycle) (module M00165, partly present)]
Step 1: CO2 + D-Ribulose 1,5-bisphosphate <=> 3-Phospho-D-glycerate. Reaction R00024. No gene is listed for this step.
Step 2: 3-Phospho-D-glycerate <=> 3-Phospho-D-glyceroyl phosphate. ATP + 3-Phospho-D-glycerate <=> ADP + 3-Phospho-D-glyceroyl phosphate (R01512, EC 2.7.2.3). Catalysed by phosphoglycerate kinase: EH164_03560.
Step 3: 3-Phospho-D-glyceroyl phosphate <=> D-Glyceraldehyde 3-phosphate. D-Glyceraldehyde 3-phosphate + Orthophosphate + NAD+ <=> 3-Phospho-D-glyceroyl phosphate + NADH + H+ (R01061, EC 1.2.1.12). Catalysed by glyceraldehyde 3-phosphate dehydrogenase (phosphorylating): gap (EH164_10085), EH164_13080.
Step 4: D-Glyceraldehyde 3-phosphate <=> Glycerone phosphate (R01015, EC 5.3.1.1). Catalysed by triosephosphate isomerase (TIM): EH164_21890.
Step 5: D-Glyceraldehyde 3-phosphate + Glycerone phosphate <=> D-Fructose 1,6-bisphosphate. D-Fructose 1,6-bisphosphate <=> Glycerone phosphate + D-Glyceraldehyde 3-phosphate (R01068, EC 4.1.2.13). Catalysed by fructose-bisphosphate aldolase, class II: EH164_03565, EH164_20505; fructose-bisphosphate aldolase, class I: EH164_07860.
Step 6: D-Fructose 1,6-bisphosphate <=> D-Fructose 6-phosphate. D-Fructose 1,6-bisphosphate + H2O <=> D-Fructose 6-phosphate + Orthophosphate (R00762, EC 3.1.3.11). Catalysed by fructose-1,6-bisphosphatase II: glpX (EH164_21870); fructose-1,6-bisphosphatase I: EH164_19875.
Step 7: D-Fructose 6-phosphate + D-Glyceraldehyde 3-phosphate <=> D-Erythrose 4-phosphate + D-Xylulose 5-phosphate. Reaction R01067 (tkt, EH164_08765, EH164_08770), as in step 8 of module M00004.
Step 8: D-Erythrose 4-phosphate + Glycerone phosphate <=> Sedoheptulose 1,7-bisphosphate. Sedoheptulose 1,7-bisphosphate <=> Glycerone phosphate + D-Erythrose 4-phosphate (R01829, EC 4.1.2.13). Catalysed by fructose-bisphosphate aldolase, class II: EH164_03565, EH164_20505; fructose-bisphosphate aldolase, class I: EH164_07860.
Step 9: From the product of step 7: D-Erythrose 4-phosphate + D-Fructose 6-phosphate <=> Sedoheptulose 7-phosphate + D-Glyceraldehyde 3-phosphate. Reaction R08575 (tal), as in step 7 of module M00004.
Step 10: From the product of step 8: Sedoheptulose 1,7-bisphosphate <=> Sedoheptulose 7-phosphate. Reaction R01845. No gene is listed for this step.
Step 11: Sedoheptulose 7-phosphate + D-Glyceraldehyde 3-phosphate <=> D-Ribose 5-phosphate + D-Xylulose 5-phosphate. Reaction R01641 (tkt, EH164_08765, EH164_08770), as in step 6 of module M00004.
Step 12: D-Ribose 5-phosphate <=> D-Ribulose 5-phosphate. Reaction R01056 (rpiA), as in step 5 of module M00004.
Step 13: From the product of step 11: D-Xylulose 5-phosphate <=> D-Ribulose 5-phosphate. Reaction R01529 (EH164_01655), as in step 4 of module M00004.
Step 14: D-Ribulose 5-phosphate <=> D-Ribulose 1,5-bisphosphate. Reaction R01523. No gene is listed for this step.

[Formaldehyde assimilation, serine pathway (module M00346, partly present)]
Step 1: Glycine <=> L-Serine. 5,10-Methylenetetrahydrofolate + Glycine + H2O <=> Tetrahydrofolate + L-Serine (R00945, EC 2.1.2.1). Catalysed by glycine hydroxymethyltransferase: EH164_05660.
Step 2: L-Serine <=> Hydroxypyruvate. Reaction R00588. No gene is listed for this step.
Step 3: Hydroxypyruvate <=> D-Glycerate. D-Glycerate + NAD+ <=> Hydroxypyruvate + NADH + H+ (R01388, EC 1.1.1.29, 1.1.1.81). Catalysed by glycerate dehydrogenase: EH164_17445; glyoxylate/hydroxypyruvate/2-ketogluconate reductase: ghrB (EH164_00795); glyoxylate/hydroxypyruvate reductase: ghrA (EH164_14080).
Step 4: D-Glycerate <=> 2-Phospho-D-glycerate. D-Glycerate + ATP <=> 2-Phospho-D-glycerate + ADP (R08572, EC 2.7.1.165). Catalysed by glycerate 2-kinase: garK (EH164_02735), EH164_17885.
Step 5: 2-Phospho-D-glycerate <=> Phosphoenolpyruvate. 2-Phospho-D-glycerate <=> Phosphoenolpyruvate + H2O (R00658, EC 4.2.1.11). Catalysed by enolase 1/2/3: EH164_17855.
Step 6: Phosphoenolpyruvate <=> Oxaloacetate. Reaction R00345 (EH164_21770), as in step 1 of module M00168.
Step 7: Oxaloacetate <=> (S)-Malate. Reaction R00342 (EH164_02295), as in step 2 of module M00168.
Step 8: (S)-Malate <=> L-Malyl-CoA. Reaction R01256. No gene is listed for this step.
Step 9: L-Malyl-CoA <=> Glyoxylate. Reaction R00473. No gene is listed for this step.
Step 10: Glyoxylate <=> Glycine. Reaction R00588. No gene is listed for this step.

[Methylcitrate cycle (module M00982, partly present)]
Step 1: Oxaloacetate + Propanoyl-CoA <=> 2-Methylcitrate. Reaction R00931. No gene is listed for this step.
Step 2: 2-Methylcitrate <=> 2-Methyl-trans-aconitate. Reaction R11263. No gene is listed for this step.
Step 3: 2-Methyl-trans-aconitate <=> (Z)-But-2-ene-1,2,3-tricarboxylate. Reaction R11264. No gene is listed for this step.
Step 4: (Z)-But-2-ene-1,2,3-tricarboxylate <=> (2S,3R)-3-Hydroxybutane-1,2,3-tricarboxylate. (2S,3R)-3-Hydroxybutane-1,2,3-tricarboxylate <=> (Z)-But-2-ene-1,2,3-tricarboxylate + H2O (R04425, EC 4.2.1.99). Catalysed by aconitate hydratase 2 / 2-methylisocitrate dehydratase: acnB; aconitate hydratase A / 2-methylisocitrate dehydratase: acnA.
Step 5: (2S,3R)-3-Hydroxybutane-1,2,3-tricarboxylate <=> Succinate. (2S,3R)-3-Hydroxybutane-1,2,3-tricarboxylate <=> Pyruvate + Succinate (R00409, EC 4.1.3.30). Catalysed by isocitrate/methylisocitrate lyase: aceA (EH164_20975).
Step 6: Succinate <=> Fumarate. Reaction R02164 (EH164_15685, EH164_15680, EH164_15695, EH164_15690, EH164_20235, EH164_20240, frdC, frdD), as in step 6 of module M00173.
Step 7: Fumarate <=> (S)-Malate. Reaction R01082 (fumD, EH164_10010, EH164_12370, fumC), as in step 5 of module M00173.
Step 8: (S)-Malate <=> Oxaloacetate. Reaction R00342 (EH164_02295), as in step 2 of module M00168. Alternatively: (S)-Malate + Quinone <=> Oxaloacetate + Hydroquinone (R00361, EC 1.1.5.4). Catalysed by malate dehydrogenase (quinone): mqo (EH164_07370), mqo (EH164_10050).

[Lysine degradation, bacteria, L-lysine => succinate (module M00956, partly present)]
Step 1: L-Lysine <=> Cadaverine. L-Lysine <=> Cadaverine + CO2 (R00462, EC 4.1.1.18). Catalysed by lysine decarboxylase: EH164_18130.
Step 2: Cadaverine <=> 5-Aminopentanal. Cadaverine + 2-Oxoglutarate <=> 5-Aminopentanal + L-Glutamate (R12214, EC 2.6.1.82). Catalysed by putrescine aminotransferase: ygjG (EH164_02855).
Step 3: 5-Aminopentanal <=> 5-Aminopentanoate. 5-Aminopentanal + NAD+ + H2O <=> 5-Aminopentanoate + NADH + H+ (R12215, EC 1.2.1.19). Catalysed by aminobutyraldehyde dehydrogenase: patD (EH164_11410).
Step 4: 5-Aminopentanoate <=> 5-Oxopentanoate. Reaction R02274. No gene is listed for this step.
Step 5: 5-Oxopentanoate <=> Glutarate. 5-Oxopentanoate + NAD+ + H2O <=> Glutarate + NADH + H+ (R02401, EC 1.2.1.20). Catalysed by succinate-semialdehyde dehydrogenase / glutarate-semialdehyde dehydrogenase: EH164_02265, EH164_19180.
Step 6: Glutarate + 2-Oxoglutarate <=> (S)-2-Hydroxyglutarate + Succinate. Reaction R12216. No gene is listed for this step.
Step 7: (S)-2-Hydroxyglutarate <=> 2-Oxoglutarate. Reaction R12217. No gene is listed for this step.

[Further reactions]
- Acetyl-CoA <=> Malonyl-CoA. ATP + Acetyl-CoA + HCO3- <=> ADP + Orthophosphate + Malonyl-CoA (R00742, EC 6.4.1.2). Catalysed by acetyl-CoA carboxylase, biotin carboxylase subunit: accC (EH164_02180); acetyl-CoA carboxylase carboxyl transferase subunit alpha: accA (EH164_18135); acetyl-CoA carboxylase carboxyl transferase subunit beta: accD (EH164_06995); acetyl-CoA carboxylase biotin carboxyl carrier protein: EH164_02185.
- 3-Hydroxypropionyl-CoA <=> Propenoyl-CoA. 3-Hydroxypropionyl-CoA <=> Propenoyl-CoA + H2O (R03045, EC 4.2.1.17). Catalysed by 3-hydroxyacyl-CoA dehydrogenase / enoyl-CoA hydratase / 3-hydroxybutyryl-CoA epimerase: fadJ (EH164_06905); 3-hydroxyacyl-CoA dehydrogenase / enoyl-CoA hydratase / 3-hydroxybutyryl-CoA epimerase / enoyl-CoA isomerase: fadB (EH164_21250).
- Propenoyl-CoA <=> Propanoyl-CoA. Propanoyl-CoA + NADP+ <=> Propenoyl-CoA + NADPH + H+ (R00919, EC 1.3.1.-). Catalysed by acrylyl-CoA reductase (NADPH): EH164_08395.
- Crotonoyl-CoA <=> (S)-3-Hydroxybutanoyl-CoA. (S)-3-Hydroxybutanoyl-CoA <=> Crotonoyl-CoA + H2O (R03026, EC 4.2.1.17). Catalysed by 3-hydroxyacyl-CoA dehydrogenase / enoyl-CoA hydratase / 3-hydroxybutyryl-CoA epimerase: fadJ; 3-hydroxyacyl-CoA dehydrogenase / enoyl-CoA hydratase / 3-hydroxybutyryl-CoA epimerase / enoyl-CoA isomerase: fadB.
- (S)-3-Hydroxybutanoyl-CoA <=> Acetoacetyl-CoA. (S)-3-Hydroxybutanoyl-CoA + NAD+ <=> Acetoacetyl-CoA + NADH + H+ (R01975, EC 1.1.1.35). Catalysed by 3-hydroxyacyl-CoA dehydrogenase / enoyl-CoA hydratase / 3-hydroxybutyryl-CoA epimerase: fadJ; 3-hydroxyacyl-CoA dehydrogenase / enoyl-CoA hydratase / 3-hydroxybutyryl-CoA epimerase / enoyl-CoA isomerase: fadB.
- Acetoacetyl-CoA <=> Acetyl-CoA. 2 Acetyl-CoA <=> CoA + Acetoacetyl-CoA (R00238, EC 2.3.1.16, 2.3.1.9). Catalysed by acetyl-CoA C-acetyltransferase: EH164_03890; acetyl-CoA acyltransferase: fadI (EH164_06900), fadA (EH164_21255).
- 2-Hydroxymuconate <=> gamma-Oxalocrotonate (R03966, EC 5.3.2.6). Catalysed by 4-oxalocrotonate tautomerase: pptA (EH164_11890).
- Acetaldehyde <=> Acetyl-CoA. Acetaldehyde + CoA + NAD+ <=> Acetyl-CoA + NADH + H+ (R00228, EC 1.2.1.10). Catalysed by acetaldehyde dehydrogenase / alcohol dehydrogenase: EH164_10610.
- 2-Hydroxy-5-methyl-cis,cis-muconate <=> 2-Oxo-5-methyl-cis-muconate (R05389, EC 5.3.2.6). Catalysed by 4-oxalocrotonate tautomerase: pptA.
- Oxaloacetate + Acetyl-CoA <=> Citrate. Citrate + CoA <=> Acetyl-CoA + H2O + Oxaloacetate (R00351, EC 2.3.3.1). Catalysed by citrate synthase: EH164_15700.
- Isocitrate <=> Oxalosuccinate. Isocitrate + NADP+ <=> Oxalosuccinate + NADPH + H+ (R01899, EC 1.1.1.42). Catalysed by isocitrate dehydrogenase: EH164_13540.
- Oxalosuccinate <=> 2-Oxoglutarate. Oxalosuccinate <=> 2-Oxoglutarate + CO2 (R00268, EC 1.1.1.42). Catalysed by isocitrate dehydrogenase: EH164_13540.
- 2-Oxoglutarate <=> L-Glutamate. L-Glutamate + NADP+ + H2O <=> 2-Oxoglutarate + Ammonia + NADPH + H+ (R00248, EC 1.4.1.13, 1.4.1.4). Catalysed by glutamate dehydrogenase (NADP+): EH164_12965; glutamate synthase (NADPH) large chain: EH164_02350; glutamate synthase (NADPH) small chain: EH164_02345.
- L-Lysine <=> D-Lysine (R00460, EC 5.1.1.10). Catalysed by amino-acid racemase: EH164_03945.
- 2-Oxoadipate <=> (R)-2-Hydroxyglutarate. 2-Oxoadipate + Oxygen <=> (R)-2-Hydroxyglutarate + CO2 (R13011, EC 1.13.11.93). Catalysed by 2-oxoadipate dioxygenase/decarboxylase: EH164_11275.
- (R)-2-Hydroxyglutarate <=> 2-Oxoglutarate (R13036, EC 1.1.-.-). Catalysed by (R)-2-hydroxyglutarate dehydrogenase: EH164_12720.
- 5-Carboxy-2-pentenoyl-CoA <=> (3S)-3-Hydroxyadipyl-CoA. 5-Carboxy-2-pentenoyl-CoA + H2O <=> (3S)-3-Hydroxyadipyl-CoA (R06942, EC 4.2.1.17). Catalysed by 3-hydroxyacyl-CoA dehydrogenase / enoyl-CoA hydratase / 3-hydroxybutyryl-CoA epimerase: fadJ; 3-hydroxyacyl-CoA dehydrogenase / enoyl-CoA hydratase / 3-hydroxybutyryl-CoA epimerase / enoyl-CoA isomerase: fadB.
- (3S)-3-Hydroxyadipyl-CoA <=> 3-Oxoadipyl-CoA. (3S)-3-Hydroxyadipyl-CoA + NAD+ <=> 3-Oxoadipyl-CoA + NADH + H+ (R06941, EC 1.1.1.35). Catalysed by 3-hydroxyacyl-CoA dehydrogenase / enoyl-CoA hydratase / 3-hydroxybutyryl-CoA epimerase: fadJ; 3-hydroxyacyl-CoA dehydrogenase / enoyl-CoA hydratase / 3-hydroxybutyryl-CoA epimerase / enoyl-CoA isomerase: fadB.
- 3-Oxoadipyl-CoA <=> Succinyl-CoA. Succinyl-CoA + Acetyl-CoA <=> CoA + 3-Oxoadipyl-CoA (R00829, EC 2.3.1.16). Catalysed by acetyl-CoA acyltransferase: fadI, fadA.
- Acetate <=> Acetyl-CoA. ATP + Acetate + CoA <=> AMP + Diphosphate + Acetyl-CoA (R00235, EC 6.2.1.1). Catalysed by acetyl-CoA synthetase: acs (EH164_20590).
- CO2 <=> Formate. CO2 + Hydrogen <=> Formate (R12754, EC 1.17.98.5). Catalysed by formate dehydrogenase (hydrogenase) / hydrogen-dependent carbon dioxide reductase: EH164_04510, EH164_20560.
- 10-Formyltetrahydrofolate <=> 5,10-Methenyltetrahydrofolate. 5,10-Methenyltetrahydrofolate + H2O <=> 10-Formyltetrahydrofolate + H+ (R01655, EC 3.5.4.9). Catalysed by methylenetetrahydrofolate dehydrogenase (NADP+) / methenyltetrahydrofolate cyclohydrolase: folD (EH164_16490).
- 5,10-Methenyltetrahydrofolate <=> 5,10-Methylenetetrahydrofolate. 5,10-Methylenetetrahydrofolate + NADP+ <=> 5,10-Methenyltetrahydrofolate + NADPH (R01220, EC 1.5.1.5). Catalysed by methylenetetrahydrofolate dehydrogenase (NADP+) / methenyltetrahydrofolate cyclohydrolase: folD.
- 5,10-Methylenetetrahydrofolate <=> 5-Methyltetrahydrofolate. 5-Methyltetrahydrofolate + NAD+ <=> 5,10-Methylenetetrahydrofolate + NADH + H+ (R07168, EC 1.5.1.54). Catalysed by methylenetetrahydrofolate reductase (NADH): EH164_21790.
- (2R)-3-Sulfolactate <=> 3-Sulfopyruvate. (2R)-3-Sulfolactate + NAD+ <=> 3-Sulfopyruvate + NADH + H+ (R07136, EC 1.1.1.37). Catalysed by malate dehydrogenase: EH164_02295.
- D-Galactonate <=> 2-Dehydro-3-deoxy-D-galactonate. D-Galactonate <=> 2-Dehydro-3-deoxy-D-galactonate + H2O (R03033, EC 4.2.1.6). Catalysed by galactonate dehydratase: EH164_00045.
- L-Aspartate <=> 4-Phospho-L-aspartate. ATP + L-Aspartate <=> ADP + 4-Phospho-L-aspartate (R00480, EC 2.7.2.4). Catalysed by aspartate kinase: lysC (EH164_20885); bifunctional aspartokinase / homoserine dehydrogenase 1: EH164_18910; bifunctional aspartokinase / homoserine dehydrogenase 2: EH164_21795.
- 4-Phospho-L-aspartate <=> L-Aspartate 4-semialdehyde. L-Aspartate 4-semialdehyde + Orthophosphate + NADP+ <=> 4-Phospho-L-aspartate + NADPH + H+ (R02291, EC 1.2.1.11). Catalysed by aspartate-semialdehyde dehydrogenase: asd (EH164_20545).
- L-Ribulose 5-phosphate <=> D-Xylulose 5-phosphate (R05850, EC 5.1.3.4). Catalysed by L-ribulose-5-phosphate 4-epimerase: araD (EH164_18710).
- Glycerone <=> Glycerone phosphate. ATP + Glycerone <=> ADP + Glycerone phosphate (R01011, EC 2.7.1.29). Catalysed by triose/dihydroxyacetone kinase / FAD-AMP lyase (cyclizing): EH164_19680.
- D-Fructose 6-phosphate <=> D-Fructose 1,6-bisphosphate. ATP + D-Fructose 6-phosphate <=> ADP + D-Fructose 1,6-bisphosphate (R00756, EC 2.7.1.11). Catalysed by 6-phosphofructokinase 1: pfkA (EH164_21910); 6-phosphofructokinase 2: EH164_12850.
- 6-Phospho-D-gluconate <=> 2-Dehydro-3-deoxy-6-phospho-D-gluconate. 6-Phospho-D-gluconate <=> 2-Dehydro-3-deoxy-6-phospho-D-gluconate + H2O (R02036, EC 4.2.1.12). Catalysed by phosphogluconate dehydratase: edd (EH164_09465).
- Oxaloacetate <=> Phosphoenolpyruvate. ATP + Oxaloacetate <=> ADP + Phosphoenolpyruvate + CO2 (R00341, EC 4.1.1.49). Catalysed by phosphoenolpyruvate carboxykinase (ATP): pckA (EH164_01570).
- (S)-Malate <=> Pyruvate + CO2. (S)-Malate + NADP+ <=> Pyruvate + CO2 + NADPH + H+ (R00216, EC 1.1.1.40). Catalysed by malate dehydrogenase (oxaloacetate-decarboxylating)(NADP+): EH164_06165.
- 2-Oxo-2,3-dihydrofuran-5-acetate <=> 3-Oxoadipate. 2-Oxo-2,3-dihydrofuran-5-acetate + H2O <=> 3-Oxoadipate (R02991, EC 3.1.1.24). Catalysed by 3-oxoadipate enol-lactonase: EH164_06515.
- Nitrate <=> Nitrite. Nitrate + Hydroquinone <=> Nitrite + Quinone + H2O (R09497, EC 1.7.5.1). Catalysed by nitrate reductase / nitrite oxidoreductase, alpha subunit: EH164_10540; nitrate reductase / nitrite oxidoreductase, beta subunit: narH; nitrate reductase gamma subunit: narI.
- Acetaldehyde <=> Acetate. Acetaldehyde + NADP+ + H2O <=> Acetate + NADPH + H+ (R00711, EC 1.2.1.-). Catalysed by aldehyde dehydrogenase: EH164_10070.
- Glycolaldehyde <=> Glycolate. Glycolaldehyde + NAD+ + H2O <=> Glycolate + NADH + H+ (R01333, EC 1.2.1.21). Catalysed by lactaldehyde dehydrogenase / glycolaldehyde dehydrogenase: EH164_11220.
- Glycolate <=> Glyoxylate. Glycolate + NADP+ <=> Glyoxylate + NADPH + H+ (R00465, EC 1.1.1.79). Catalysed by glyoxylate/hydroxypyruvate/2-ketogluconate reductase: ghrB; glyoxylate/hydroxypyruvate reductase: ghrA.
- Glycolate <=> Glyoxylate. Glycolate + NAD+ <=> Glyoxylate + NADH + H+ (R00717, EC 1.1.1.29). Catalysed by glycerate dehydrogenase: EH164_17445.
- (S)-Malate <=> Glyoxylate. (S)-Malate + CoA <=> Acetyl-CoA + H2O + Glyoxylate (R00472, EC 2.3.3.9). Catalysed by malate synthase: EH164_20980.
- Pyruvate <=> Phosphoenolpyruvate. ATP + Pyruvate <=> ADP + Phosphoenolpyruvate (R00200, EC 2.7.1.40). Catalysed by pyruvate kinase: pyk (EH164_09450), pykF (EH164_12650).
- Pyruvate <=> Acetyl-CoA. Pyruvate + CoA + NAD+ <=> Acetyl-CoA + CO2 + NADH + H+ (R00209, EC 1.2.1.104). Catalysed by pyruvate dehydrogenase E1 component: aceE (EH164_18450); dihydrolipoyl dehydrogenase: lpdA (EH164_16865), lpdA (EH164_18440); pyruvate dehydrogenase E2 component (dihydrolipoyllysine-residue acetyltransferase): EH164_16870, EH164_18445.
- Pyruvate <=> Acetyl-CoA. Acetyl-CoA + Formate <=> CoA + Pyruvate (R00212, EC 2.3.1.54). Catalysed by formate C-acetyltransferase: pflB (EH164_14665).
- Succinate semialdehyde <=> Succinate. Succinate semialdehyde + NAD+ + H2O <=> Succinate + NADH + H+ (R00713, EC 1.2.1.16, 1.2.1.24). Catalysed by succinate-semialdehyde dehydrogenase / glutarate-semialdehyde dehydrogenase: EH164_02265, EH164_19180; succinate-semialdehyde dehydrogenase: EH164_12015.
- Succinate semialdehyde <=> Succinate. Succinate semialdehyde + NADP+ + H2O <=> Succinate + NADPH + H+ (R00714, EC 1.2.1.16, 1.2.1.79). Catalysed by succinate-semialdehyde dehydrogenase / glutarate-semialdehyde dehydrogenase: EH164_02265, EH164_19180; succinate-semialdehyde dehydrogenase: EH164_12015.
- L-Glutamate <=> L-Glutamine. 2 L-Glutamate + NADP+ <=> L-Glutamine + 2-Oxoglutarate + NADPH + H+ (R00114, EC 1.4.1.13). Catalysed by glutamate synthase (NADPH) large chain: EH164_02350; glutamate synthase (NADPH) small chain: EH164_02345.
- 2-Oxoglutarate <=> Succinyl-CoA. 2-Oxoglutarate + CoA + NAD+ <=> Succinyl-CoA + CO2 + NADH + H+ (R08549, EC 1.2.1.105). Catalysed by 2-oxoglutarate dehydrogenase E1 component: sucA (EH164_15675); dihydrolipoyl dehydrogenase: lpdA; 2-oxoglutarate dehydrogenase E2 component (dihydrolipoamide succinyltransferase): odhB (EH164_15670).
- 4-Aminobutanoate <=> Succinate semialdehyde. 4-Aminobutanoate + 2-Oxoglutarate <=> Succinate semialdehyde + L-Glutamate (R01648, EC 2.6.1.19). Catalysed by 4-aminobutyrate aminotransferase: EH164_01370.
- L-Glutamate <=> L-Glutamyl-tRNA(Glu). tRNA(Glu) + L-Glutamate + ATP <=> L-Glutamyl-tRNA(Glu) + Diphosphate + AMP (R05578, EC 6.1.1.17). Catalysed by glutamyl-tRNA synthetase: EH164_06315.
